208224.0 (lanl/friendlyNets): Galactose metabolism
Organism: Enterobacter kobei
16 reactions and 20 genes.
The model file names no subsystems; reactions are grouped by the subsystem or pathway that their identifiers have in BiGG, VMH, KEGG or MetaCyc, so a group may be only a fragment of its pathway.

1. ATP:D-tagatose-6-phosphate 1-phosphotransferase (rxn02314_c0), EC 2.7.1.11, 2.7.1.144, 2.7.1.56
   D-Tagatose 6-phosphate + ATP -> D-Tagatose 1,6-biphosphate + ADP + H+  (cytosol)
   Genes: WP_014883488.1 or pfkA

2. D-tagatose 1,6-bisphosphate D-glyceraldehyde-3-phosphate-lyase (glycerone-phosphate-forming) (rxn00787_c0), EC 4.1.2.40
   D-Tagatose 1,6-biphosphate <-> Glycerone-phosphate + Glyceraldehyde3-phosphate  (cytosol)
   Genes: WP_023337849.1 or WP_181009101.1

3. 2-dehydro-3-deoxy-D-galactonate-6-phosphate D-glyceraldehyde-3-phosphate-lyase (pyruvate-forming) (rxn00783_c0), EC 4.1.2.21, 4.1.2.55
   2-Dehydro-3-deoxy-D-galactonate 6-phosphate <-> Pyruvate + Glyceraldehyde3-phosphate  (cytosol)
   Genes: WP_014881910.1

4. D-Galactonate hydro-lyase (rxn02173_c0), EC 4.2.1.6
   D-Galactonate -> 2-Dehydro-3-deoxy-D-galactonate + H2O  (cytosol)
   Genes: WP_023336499.1

5. ATP:2-dehydro-3-deoxy-galactonokinase (rxn02429_c0), EC 2.7.1.178, 2.7.1.58
   ATP + 2-Dehydro-3-deoxy-D-galactonate -> 2-Dehydro-3-deoxy-D-galactonate 6-phosphate + ADP + H+  (cytosol)
   Genes: WP_038420991.1

6. UDPglucose 4-epimerase (rxn00214_c0), EC 5.1.3.2
   UDP-glucose <-> UDP-galactose  (cytosol)
   Genes: WP_014883056.1

7. UDPglucose:alpha-D-galactose-1-phosphate uridylyltransferase (rxn00701_c0), EC 2.7.7.12
   UDP-glucose + D-Galactose 1-phosphate <-> UDP-galactose + Glucose-1-phosphate  (cytosol)
   Genes: WP_014883055.1

8. Protein-N(pai)-phosphohistidine:sugar N(pai)-phosphotransferase (rxn06934_c0), EC 2.7.1.69
   Dulcose + Protein N-pros-phosphohistidine <-> Galactitol 1-phosphate + Protein histidine  (cytosol)
   Genes: LCD42_RS00975 or WP_014882294.1 or WP_014884649.1 or WP_071888990.1 or LCD42_RS15305 or WP_071888990.1

9. N-Acetyl-D-galactosamine 6-phosphate amidohydrolase (rxn03504_c0), EC 3.5.1.25
   N-Acetyl-D-galactosamine 6-phosphate + H2O <-> D-Galactosamine 6-phosphate + Acetate  (cytosol)
   Genes: WP_038421015.1 or WP_014883012.1

10. a-galactosidase (stachyose) (rxn02596_c0), EC 3.2.1.22
   Stachyose + H2O -> Galactose + Melitose  (cytosol)
   Genes: WP_023336472.1

11. melibiose galactohydrolase (rxn00817_c0), EC 3.2.1.22
   Melibiose + H2O <-> D-Glucose + Galactose  (cytosol)
   Genes: WP_023336472.1

12. ATP:D-galactose 1-phosphotransferase (rxn00808_c0), EC 2.7.1.6
   ATP + Galactose -> ADP + H+ + D-Galactose 1-phosphate  (cytosol)
   Genes: WP_014883054.1

13. UTP:alpha-D-galactose-1-phosphate uridylyltransferase (rxn00355_c0), EC 2.7.7.10
   D-Galactose 1-phosphate + UTP -> PPi + UDP-galactose  (cytosol)
   Genes: WP_014883055.1

14. Raffinose galactohydrolase (rxn00818_c0), EC 3.2.1.22
   Melitose + H2O -> Sucrose + Galactose  (cytosol)
   Genes: WP_023336472.1

15. sucrose glucohydrolase (rxn00575_c0), EC 3.2.1.10, 3.2.1.20, 3.2.1.48
   Sucrose + H2O -> D-Glucose + D-Fructose  (cytosol)
   Genes: WP_023337537.1 or WP_014883885.1

16. rxn03838 (rxn03838_c0), EC 3.2.1.22
   Manninotriose + H2O -> Galactose + Melibiose  (cytosol)
   Genes: WP_023336472.1